Biotin metabolism in Bacillus subtilis subsp. subtilis str. BSP1
Subsystem of Path2Models BMID000000142751, a genome-scale metabolic model of Bacillus subtilis subsp. subtilis str. BSP1. It holds 16 reactions and 19 genes.
The model assigns no subsystems; reactions are grouped by the KEGG pathway of their KEGG reaction, so a group may be only a fragment of its pathway. Arrows are two-way because the pipeline did not curate directions.

- H(+) + AMP + Holo-[carboxylase] <-> biotinyl-5'-AMP + Apo-[carboxylase] in the intracellular. Biotinyl-5'-AMP:apo-[carboxylase] ligase (AMP-forming) (EC 6.3.4.10, 6.3.4.11, 6.3.4.15, 6.3.4.9), encoded by A7A1_2933.
- H(+) + ATP + biotin <-> diphosphate(3-) + biotinyl-5'-AMP in the intracellular. biotin:CoA ligase (AMP-forming) (EC 6.2.1.11, 6.3.4.10, 6.3.4.11, 6.3.4.15, 6.3.4.9), encoded by A7A1_2933.
- diphosphate(3-) + AMP + pimeloyl-CoA(5-) <-> CoA + pimelate(2-) + ATP in the intracellular. 6-Carboxyhyxanoate:CoA ligase (AMP-forming) (EC 6.2.1.14), encoded by A7A1_1652.
- 2 H(+) + dethiobiotin(1-) + 2 S-adenosyl-L-methionine + 2 e(-) + a sulfur acceptor <-> biotin + 2 5'-deoxyadenosine + 2 L-methionine zwitterion in the intracellular. dethiobiotin:sulfur sulfurtransferase (EC 2.8.1.6), encoded by A7A1_1656.
- 3 H(+) + dethiobiotin(1-) + ADP + phosphate <-> 7,8-diaminononanoate cation + CO(2) + ATP in the intracellular. 7,8-Diaminononanoate:carbon-dioxide cyclo-ligase (EC 6.3.3.3), encoded by A7A1_1655.
- H(+) + L-alanine zwitterion + pimeloyl-CoA(5-) <-> 8-amino-7-oxononanoic acid zwitterion + CoA + CO(2) in the intracellular. 6-Carboxyhexanoyl-CoA:L-alanine C-carboxyhexanoyltransferase (decarboxylating) (EC 2.3.1.47), encoded by A7A1_1654.
- 8-amino-7-oxononanoic acid zwitterion + S-adenosyl-L-methionine <-> 7,8-diaminononanoate cation + S-adenosyl-4-methylthio-2-oxobutanoate in the intracellular. S-Adenosyl-L-methionine:8-amino-7-oxononanoate aminotransferase (EC 2.6.1.62), encoded by A7A1_1653.
- 8-amino-7-oxononanoic acid zwitterion + CO(2) + holo-[acyl-carrier protein] <-> Pimelyl-[acyl-carrier protein] + L-alanine zwitterion in the intracellular. RXN-11484.c (EC 2.3.1.47), encoded by A7A1_1654.
- CO(2) + holo-[acyl-carrier protein] + 3-Ketopimeloyl-[acp] methyl ester <-> carboxyacetyl-[acyl-carrier protein] + Glutaryl-[acp] methyl ester in the intracellular. glutaryl-[acp]-methyl-ester:malonyl-[acyl-carrier protein] C-acyltransferase (decarboxylating) (EC 2.3.1.179, 2.3.1.41), encoded by A7A1_0951.
- H(+) + NADPH + Enoylglutaryl-[acp] methyl ester <-> NADP(+) + Glutaryl-[acp] methyl ester in the intracellular. glutaryl-[acp]-methyl-ester:NADP+ oxidoreductase (EC 1.3.1.10), encoded by A7A1_0989.
- H(+) + NADPH + 3-Ketoglutaryl-[acp] methyl ester <-> NADP(+) + 3-Hydroxyglutaryl-[acp] methyl ester in the intracellular. 3-hydroxyglutaryl-[acp]-methyl-ester:NADP+ oxidoreductase (EC 1.1.1.100), encoded by A7A1_0030 or A7A1_0187 or A7A1_0738 or A7A1_2009 or A7A1_2432 or A7A1_2509 or A7A1_2577 or A7A1_3399 or A7A1_3494.
- H2O + Enoylglutaryl-[acp] methyl ester <-> 3-Hydroxyglutaryl-[acp] methyl ester in the intracellular. 3-hydroxyglutaryl-[acp]-methyl-ester hydro-lyase (EC 4.2.1.59), encoded by A7A1_1078 or A7A1_3075.
- H(+) + NADPH + 3-Ketopimeloyl-[acp] methyl ester <-> NADP(+) + 3-Hydroxypimeloyl-[acp] methyl ester in the intracellular. 3-hydroxypimeloyl-[acp]-methyl-ester:NADP+ oxidoreductase (EC 1.1.1.100), encoded by A7A1_0030 or A7A1_0187 or A7A1_0738 or A7A1_2009 or A7A1_2432 or A7A1_2509 or A7A1_2577 or A7A1_3399 or A7A1_3494.
- H2O + Enoylpimeloyl-[acp] methyl ester <-> 3-Hydroxypimeloyl-[acp] methyl ester in the intracellular. 3-hydroxypimeloyl-[acp]-methyl-ester hydro-lyase (EC 4.2.1.59), encoded by A7A1_1078 or A7A1_3075.
- H(+) + NADPH + Enoylpimeloyl-[acp] methyl ester <-> Pimelyl-[acyl-carrier protein] methyl ester + NADP(+) in the intracellular. pimelyl-[acyl-carrier protein]-methyl-ester:NADP+ oxidoreductase (EC 1.3.1.10), encoded by A7A1_0989.
- CO(2) + holo-[acyl-carrier protein] + 3-Ketoglutaryl-[acp] methyl ester <-> carboxyacetyl-[acyl-carrier protein] + Malonyl-[acp] methyl ester in the intracellular. malonyl-[acyl-carrier protein]-methyl-ester:malonyl-[acyl-carrier protein] C-acyltransferase (EC 2.3.1.179, 2.3.1.41), encoded by A7A1_0951.

Genes: A7A1_2933, A7A1_1656, A7A1_1655, A7A1_1653, A7A1_1654, A7A1_1652, A7A1_0030, A7A1_0187, A7A1_0738, A7A1_2009, A7A1_2432, A7A1_2509, A7A1_2577, A7A1_3399, A7A1_3494, A7A1_1078, A7A1_3075, A7A1_0989, A7A1_0951